De Novo Triacylglycerol Biosynthesis TG(24:1(15Z)/20:1(11Z)/20:3(8Z,11Z,14Z)) (SMP0145684)

Organism: Mus musculus
Category: Metabolite Pathway / Metabolic

Summary:
A triglyceride (TG, triacylglycerol, TAG, or triacylglyceride) is an ester derived from glycerol and three fatty acids. Triglycerides are the main constituents of body fat in humans and other animals, as well as vegetable fat. They are also present in the blood to enable the bidirectional transference of adipose fat and blood glucose from the liver, and are a major component of human skin oils. (Wikipedia) De novo biosynthesis of triglycerides is also known as the phosphatidic acid pathway, and it is mainly associated with the liver and adipose tissue. All membrane-localized enzymes are coloured dark green in the image. First, dihydroxyacetone phosphate (or glycerone phosphate) from glycolysis is used by the cytosolic enzyme glycerol-3-phosphate dehydrogenase [NAD(+)] to synthesize sn-glycerol 3-phosphate. Second, the mitochondrial outer membrane enzyme glycerol-3-phosphate acyltransferase esterifies an acyl-group to the sn-1 position of sn-glycerol 3-phosphate to form 1-acyl-sn-glycerol 3-phosphate (lysophosphatidic acid or LPA). The next three steps are localized to the endoplasmic reticulum membrane. The enzyme 1-acyl-sn-glycerol-3-phosphate acyltransferase converts LPA into phosphatidic acid (1,2-diacyl-sn-glycerol 3-phosphate) by esterifying an acyl-group to the sn-2 position of the glycerol backbone. Next, magnesium-dependent phosphatidate phosphatase catalyzes the conversion of phosphatidic acid into diacylglycerol. Last, the enzyme diacylglycerol O-acyltransferase synthesizes triacylglycerol from diacylglycerol and a fatty acyl-CoA.

Reactions among these elements:
1. Dihydroxyacetone phosphate + NADH => Glycerol 3-phosphate + NAD; enzyme: Glycerol-3-phosphate dehydrogenase [NAD(+)], cytoplasmic (Gpd1)
2. Nervonoyl-CoA + Glycerol 3-phosphate => Coenzyme A + LysoPA(24:1(15Z)/0:0); enzyme: Glycerol-3-phosphate acyltransferase (Gpam)
3. LysoPA(24:1(15Z)/0:0) + Gondoyl-CoA => Coenzyme A + PA(24:1(15Z)/20:1(11Z)); enzyme: 1-Acyl-sn-glycerol-3-phosphate acyltransferase
4. PA(24:1(15Z)/20:1(11Z)) + Water => DG(24:1(15Z)/20:1(11Z)/0:0) + Phosphate; enzyme: Phosphatidate phosphatase
5. DG(24:1(15Z)/20:1(11Z)/0:0) + Dihomo-γ-Linolenoyl-CoA => TG(24:1(15Z)/20:1(11Z)/20:3(8Z,11Z,14Z)) + Coenzyme A; enzyme: Diacylglycerol O-acyltransferase

Proteins:
Glycerol-3-phosphate dehydrogenase [NAD(+)], cytoplasmic (Gpd1, P13707)

Metabolites:
Coenzyme A; DG(24:1(15Z)/20:1(11Z)/0:0); Dihomo-γ-Linolenoyl-CoA; Dihydroxyacetone phosphate; Glycerol 3-phosphate; Gondoyl-CoA; Hydrogen Ion; LysoPA(24:1(15Z)/0:0); NAD; NADH; Nervonoyl-CoA; PA(24:1(15Z)/20:1(11Z)); Phosphate; TG(24:1(15Z)/20:1(11Z)/20:3(8Z,11Z,14Z)); Water

References:
PMID 3027100, PMID 3755721, PMID 3015943, PMID 1721057, PMID 16682971, PMID 16141072, PMID 9299423, PMID 14656967, PMID 15367102, PMID 11792863, PMID 11138012, PMID 9789033